One subsystem of E. coli iJR904 (bioasp/meneco-pp), a genome-scale metabolic model of an organism or community that the file does not name: 6 reactions.
The model file names no subsystems; reactions are grouped by the subsystem or pathway that their identifiers have in BiGG, VMH, KEGG or MetaCyc, so a group may be only a fragment of its pathway.

1. Histidinol-phosphate transaminase, EC 2.6.1.9
   glu-L + 3-(Imidazol-4-yl)-2-oxopropyl phosphate => 2-Oxoglutarate + L-Histidinol phosphate  (cytosol)

2. Histidinol-phosphatase, EC 3.1.3.15
   H2O + L-Histidinol phosphate => Phosphate + L-Histidinol  (cytosol)

3. Phosphoribosyl-AMP cyclohydrolase, EC 3.5.4.19
   H2O + 1-(5-Phosphoribosyl)-AMP => 1-(5-Phosphoribosyl)-5-[(5-phosphoribosylamino)methylideneamino]imidazole-4-carboxamide  (cytosol)

4. 1-(5-phosphoribosyl)-5-[(5-phosphoribosylamino)methylideneamino)imidazole-4-carboxamide isomerase, EC 5.3.1.16
   1-(5-Phosphoribosyl)-5-[(5-phosphoribosylamino)methylideneamino]imidazole-4-carboxamide <=> 5-[(5-phospho-1-deoxyribulos-1-ylamino)methylideneamino]-1-(5-phosphoribosyl)imidazole-4-carboxamide  (cytosol)

5. Phosphoribosylpyrophosphate synthetase, EC 2.7.6.1
   ATP C10H12N5O13P3 + Alpha-D-Ribose 5-phosphate <=> H+ + AMP C10H12N5O7P + 5-Phospho-alpha-D-ribose 1-diphosphate  (cytosol)

6. ATP phosphoribosyltransferase, EC 2.4.2.17
   ATP C10H12N5O13P3 + 5-Phospho-alpha-D-ribose 1-diphosphate => 1-(5-Phosphoribosyl)-ATP + Diphosphate  (cytosol)

Subsystem: Histidine metabolism